Butanoate metabolism in Staphylococcus sp. SM3655
Subsystem of 2807625.3 (emmamglass/PATHGENN), a genome-scale metabolic model of Staphylococcus sp. SM3655. It holds 6 reactions and 5 genes.
The model file names no subsystems; reactions are grouped by the subsystem or pathway that their identifiers have in BiGG, VMH, KEGG or MetaCyc, so a group may be only a fragment of its pathway.
The model names genes by KEGG entries, such as sam:MW2396. These are probably homologs, not this organism's own genes.

1. (S,S)-Butane-2,3-diol:NAD+ oxidoreductase, EC 1.1.1.76
   (S,S)-2,3-Butanediol + NAD ⇌ NADH + H+ + ACTN  (cytosol)
   Genes: sam:MW2396 or sau:SA0122

2. Acetoin:NAD+ oxidoreductase, EC 1.1.1.-, 1.1.1.304, 1.1.1.5
   ACTN + NAD ⇌ DTYL + NADH + H+  (cytosol)
   Genes: sam:MW2396 or sau:SA0122

3. (R)-Acetoin:NAD+ oxidoreductase, EC 1.1.1.303
   NAD + (-)-acetoin ⇌ NADH + H+ + DTYL  (cytosol)
   Genes: sau:SA0122

4. (R,R)-Butane-2,3-diol:NAD+ oxidoreductase, EC 1.1.1.4
   BDOH + NAD ⇌ NADH + H+ + ACTN  (cytosol)
   Genes: sau:SA0122

5. (S)-2-Hydroxy-2-Methyl-3-Oxobutanoate Carboxy-Lyase, EC 4.1.1.5
   H+ + (2S)-2-hydroxy-2-methyl-3-oxobutanoate → (-)-acetoin + CO2  (cytosol)
   Genes: sau:SA2394 or sux:SAEMRSA15_21130

6. butanal dehydrogenase, EC 1.2.1.10, 1.2.1.57, 1.2.1.87
   Butanal + NAD + CoA ⇌ NADH + H+ + Butyryl-CoA  (cytosol)
   Genes: sau:SA0143